One subsystem of Path2Models BMID000000142768, a genome-scale metabolic model of Chlamydia trachomatis L1/1322/p2: 5 reactions and 7 genes.
The model assigns no subsystems; reactions are grouped by the KEGG pathway of their KEGG reaction, so a group may be only a fragment of its pathway. Arrows are two-way because the pipeline did not curate directions.

1. Succinate:ubiquinone oxidoreductase, EC 1.3.5.1
   succinate(2-) + Ubiquinone ⇌ Ubiquinol + fumarate(2-)  (intracellular)
   Genes: L11322_00619 or L11322_00620 or L11322_00621
   KEGG R02164

2. butanal:NADP+ oxidoreductase (CoA-acylating), EC 1.2.1.10, 1.2.1.57
   H(+) + butanoyl-CoA + NADPH ⇌ butanal + CoA + NADP(+)  (intracellular)
   KEGG R01173

3. R03545, EC 1.1.1.-
   H(+) + butanal + NADPH ⇌ butan-1-ol + NADP(+)  (intracellular)
   KEGG R03545

4. Acetyl-CoA:formate C-acetyltransferase, EC 1.97.1.4, 2.3.1.54
   CoA + pyruvate ⇌ acetyl-CoA(4-) + formate  (intracellular)
   Genes: L11322_00251 or L11322_00252 or L11322_00253 or L11322_00585
   KEGG R00212

5. pyruvate:ferredoxin 2-oxidoreductase (CoA-acetylating), EC 1.2.7.-, 1.2.7.1
   H(+) + CO(2) + reduced ferredoxin + acetyl-CoA(4-) ⇌ CoA + oxidized ferredoxin + pyruvate  (intracellular)
   Genes: L11322_00251 or L11322_00252 or L11322_00253 or L11322_00585
   KEGG R01196

Genes: L11322_00251, L11322_00252, L11322_00253, L11322_00585, L11322_00619, L11322_00620, L11322_00621

Subsystem: Butanoate metabolism